One subsystem of recon2 (ImNotaGit/MTA), a genome-scale metabolic model of Homo sapiens: 15 reactions and 30 genes.

1. glyoxylate oxidase, EC 1.2.3.5
   Water + Nicotinamide adenine dinucleotide + glyoxylate => 2 proton + Nicotinamide adenine dinucleotide - reduced + oxalate(2-)  (cytosol)
   Genes: (LDHA) or (UEVLD) or (LDHB and LDHA) or (LDHD) or (LDHAL6B) or (LDHB) or (LDHAL6A) or (LDHC) or (LDHD) or (LDHC)
   Evidence: PMID 12768081, 9038835, 9604807, 9783918

2. Glycolate dehydrogenase (NADP), EC 1.1.1.79
   proton + Nicotinamide adenine dinucleotide phosphate - reduced + glyoxylate => Nicotinamide adenine dinucleotide phosphate + glycolate  (cytosol)
   Genes: GRHPR
   Evidence: PMID 1252411, 15240345, 2689175

3. Glycolate dehydrogenase (NADP), mitochondrial, EC 1.1.1.79
   proton + Nicotinamide adenine dinucleotide phosphate - reduced + glyoxylate => Nicotinamide adenine dinucleotide phosphate + glycolate  (mitochondrion)
   Evidence: PMID 1252411, 15240345, 15849464

4. Glycolate oxidase, peroxisome, EC 1.1.3.15
   O2 + glycolate => Hydrogen peroxide + glyoxylate  (peroxisome)
   Genes: (HAO2) or (HAO1) or (HAO2)
   Evidence: PMID 10777549, 4705431, 9038835

5. glyoxylate oxidase, peroxisomal, EC 1.1.3.15
   O2 + Water + glyoxylate => proton + Hydrogen peroxide + oxalate(2-)  (peroxisome)
   Genes: (HAO1) or (HAO2) or (HAO2)
   Evidence: PMID 10777549, 4705431, 9038835

6. hydroxypyruvate decarboxylase, EC 4.1.1.40
   proton + 3-hydroxypyruvate => carbon dioxide + glycolaldehyde  (cytosol)
   Evidence: PMID 3778681

7. D-Fructose 1-phosphate D-glyceraldehyde-3-phosphate-lyase, EC 4.1.2.13
   D-Xylulose 1-phosphate <=> Dihydroxyacetone phosphate + glycolaldehyde  (cytosol)
   Genes: (ALDOA) or (ALDOB) or (ALDOA) or (ALDOC) or (ALDOA)
   Evidence: PMID 2996495, 6284103, 6298387

8. Glycolaldehyde dehydrogenase, EC 1.2.1.21
   Water + Nicotinamide adenine dinucleotide + glycolaldehyde => 2 proton + Nicotinamide adenine dinucleotide - reduced + glycolate  (cytosol)
   Genes: (ALDH3A1) or (ALDH9A1) or (ALDH1A2) or (ALDH3A2) or (ALDH3B2) or (ALDH1A2) or (ALDH3B1) or (ALDH1A1) or (ALDH1A2) or (ALDH7A1) or (ALDH1A3)
   Evidence: PMID 11434452

9. hydroxypyruvate decarboxylase, mitochondria, EC 4.1.1.40
   proton + 3-hydroxypyruvate => carbon dioxide + glycolaldehyde  (mitochondrion)
   Evidence: PMID 3778681

10. Glycolaldehyde dehydrogenase, mitochondrial, EC 1.2.1.3
   Water + Nicotinamide adenine dinucleotide + glycolaldehyde => 2 proton + Nicotinamide adenine dinucleotide - reduced + glycolate  (mitochondrion)
   Genes: (ALDH6A1) or (ALDH5A1) or (ALDH4A1) or (ALDH18A1) or (ALDH2) or (ALDH5A1) or (ALDH1B1) or (ALDH4A1)
   Evidence: PMID 11434452, 9038835

11. hydroxypyruvate reductase (NADH), EC 1.1.1.27
   3 proton + Nicotinamide adenine dinucleotide - reduced + 2 3-hydroxypyruvate => Nicotinamide adenine dinucleotide + 2 (S)-Glycerate  (cytosol)
   Genes: (LDHC) or (LDHD) or (LDHB) or (LDHAL6A) or (LDHB and LDHA) or (LDHAL6B) or (LDHA) or (LDHD) or (LDHC)
   Evidence: PMID 14635115, 5635456

12. Hydroxypyruvate reductase (NADPH), EC 1.1.1.79
   proton + Nicotinamide adenine dinucleotide phosphate - reduced + 3-hydroxypyruvate => Nicotinamide adenine dinucleotide phosphate + D-glycerate  (cytosol)
   Genes: GRHPR
   Evidence: PMID 2689175, 9038835

13. glycerate kinase, EC 2.7.1.31
   ATP + D-glycerate => ADP + proton + D-Glycerate 2-phosphate  (cytosol)
   Evidence: PMID 9038835

14. ketohexokinase (D-xylulose), EC 2.7.1.3
   ATP + D-xylulose => ADP + proton + D-Xylulose 1-phosphate  (cytosol)
   Genes: (KHK) or (KHK)
   Evidence: PMID 2996495, 6284103, 6298387

15. Phosphoglycolate phosphatase, EC 3.1.3.18
   Water + 2-phosphonatoglycolate(3-) => hydrogenphosphate + glycolate  (cytosol)
   Genes: PGP
   Evidence: PMID 2164460, 6290284

Genes: ALDOA, ALDOB, ALDOC, ALDH3A1, ALDH9A1, ALDH1A2, ALDH3A2, ALDH3B2, ALDH3B1, ALDH1A1, ALDH7A1, ALDH1A3, ALDH6A1, ALDH5A1, ALDH4A1, ALDH18A1, ALDH2, ALDH1B1, LDHA, UEVLD, LDHB, LDHD, LDHAL6B, LDHAL6A, LDHC, HAO1, HAO2, GRHPR, KHK, PGP

Subsystem: Glyoxylate and dicarboxylate metabolism